Bifidobacterium longum infantis ATCC 15697 (SysBioengLab/iLR578): Aminosugar metabolism
Organism: Bifidobacterium longum subsp. infantis
12 reactions and 15 genes.

- N-acetylneuraminate → N-acetyl-D-mannosamine + pyruvate in the cytoplasm. N-Acetylneuraminate lyase (EC 4.1.3.3), encoded by Blon_0651 and Blon_2349.
- N-acetyl-D-mannosamine + ATP → N-acetyl-D-mannosamine 6-phosphate(2-) + ADP + proton in the cytoplasm. N-Acetyl-D-Mannosamine Kinase (EC 2.7.1.60), encoded by Blon_0644.
- N-acetyl-D-mannosamine 6-phosphate(2-) ⇌ N-acetyl-D-glucosamine 6-phosphate(2-) in the cytoplasm. N-acetylmannosamine 6-phosphate epimerase (EC 5.1.3.9), encoded by Blon_0645.
- N-acetyl-D-glucosamine 6-phosphate(2-) + Water → acetate + D-Glucosamine 6-phosphate in the cytoplasm. N-Acetylglucosamine-6-Phosphate Deacetylase (EC 3.5.1.25), encoded by Blon_0882.
- D-Glucosamine 6-phosphate + Water → D-Fructose 6-phosphate + Ammonium in the cytoplasm. Glucosamine-6-Phosphate Deaminase (EC 3.5.99.6), encoded by Blon_0881.
- D-Fructose 6-phosphate + L-glutamine → D-Glucosamine 6-phosphate + L-glutamate(1-) in the cytoplasm. Glutamine-Fructose-6-Phosphate Transaminase (EC 2.6.1.16), encoded by Blon_2018.
- N,N-diacetylchitobiose + Water ⇌ 2 N-acetyl-D-glucosamine in the cytoplasm. Hexosaminidase (EC 3.2.1.52), encoded by Blon_1843.
- N-acetyl-D-glucosamine + ATP → N-acetyl-D-glucosamine 6-phosphate(2-) + ADP + proton in the cytoplasm. N-Acetylglucosamine Kinase (EC 2.7.1.59), encoded by Blon_0879.
- N-Acetyl-D-glucosamine 1-phosphate + proton + UTP → Diphosphate + UDP-N-acetyl-alpha-D-glucosamine(2-) in the cytoplasm. UDP-N-Acetylglucosamine Diphosphorylase (EC 2.7.7.23), encoded by Blon_1727.
- UDP-N-acetyl-alpha-D-glucosamine(2-) ⇌ UDP-N-acetyl-D-galactosamine(2-) in the cytoplasm. UDP-N-Acetylglucosamine 4-Epimerase (EC 5.1.3.7), encoded by Blon_2171 or Blon_0538 or Blon_0626.
- Phosphoenolpyruvate + UDP-N-acetyl-alpha-D-glucosamine(2-) ⇌ hydrogenphosphate + UDP-N-acetyl-3-O-(1-carboxyvinyl)-D-glucosamine in the cytoplasm. UDP-N-acetylglucosamine 1-carboxyvinyltransferase (EC 2.5.1.7), encoded by Blon_2321.
- UDP-D-galactose(2-) → UDP-D-galacto-1,4-furanose in the cytoplasm. UDPgalactopyranose mutase (EC 5.4.99.9), encoded by Blon_2376.

Genes: Blon_0879, Blon_0651, Blon_2349, Blon_0882, Blon_1843, Blon_0645, Blon_0644, Blon_0881, Blon_2018, Blon_2171, Blon_0538, Blon_0626, Blon_2321, Blon_1727, Blon_2376